One subsystem of 262_or_mb1_mdr_rdr_dp_mb2_lib_bz_fix (JorgeAEP/JorgeEspejel_MasterThesis), a genome-scale metabolic model of an organism or community that the file does not name: 6 reactions and 1 gene.
The model file names no subsystems; reactions are grouped by the subsystem or pathway that their identifiers have in BiGG, VMH, KEGG or MetaCyc, so a group may be only a fragment of its pathway.

1. 2hh24dd hydratase
   2-Hydroxyhepta-2-4-dienedioate + H2O => 4-Hydroxy-2-ketopimelate  (cytosol)

2. 4h2kpi Lyase, EC 4.1.2.52
   4-Hydroxy-2-ketopimelate => Pyruvate + Succinic semialdehyde  (cytosol)

3. 4 hydroxyphenylacetate 3 monooxygenase FADH2, EC 1.14.14.9
   Flavin adenine dinucleotide reduced + O2 + 4 Hydroxyphenylacetic acid C8H8O3 => Flavin adenine dinucleotide oxidized + H2O + 3-4-Dihydroxyphenylacetate  (cytosol)

4. 3 4 dihydroxyphenylacetate 2 3 dioxygenase, EC 1.13.11.15
   3-4-Dihydroxyphenylacetate + O2 => 2-Hydroxy-5-carboxymethylmuconate-Semialdehyde + H+  (cytosol)

5. 4 carboxy 2 hydroxymuconate 6 semialdehyde dehydrogenase, EC 1.1.1.312, 1.2.1.60
   2-Hydroxy-5-carboxymethylmuconate-Semialdehyde + H2O + Nicotinamide adenine dinucleotide => 5-Carboxymethyl-2-hydroxymuconate + 2 H+ + Nicotinamide adenine dinucleotide - reduced  (cytosol)
   Genes: HEJEAJ_01340

6. 5 carboxymethyl 2 hydroxymuconate delta isomerase, EC 5.3.3.10
   5-Carboxymethyl-2-hydroxymuconate => 5-Carboxy-2-oxohept-3-enedioate  (cytosol)

Subsystem: 4 hydroxyphenylacetate catabolism